C5-Branched dibasic acid metabolism - Polynucleobacter sp. KF022
KEGG pathway polk00660
Organism: Polynucleobacter sp. KF022 (Prokaryotes > Bacteria > Betaproteobacteria > Polynucleobacter)
Projected from a reference pathway through KEGG orthologs, so not all of it need apply to this organism.
Only part of this genome's gene assignments is listed here.
Class: Metabolism > Carbohydrate metabolism

Isoleucine biosynthesis, pyruvate => 2-oxobutanoate (module M00535, partly present)
Step 1: Pyruvate => (R)-2-Methylmalate. Reaction R07399.
Step 2: (R)-2-Methylmalate <=> 2-Methylmaleate. (R)-2-Methylmalate <=> 2-Methylmaleate + H2O (R03896, EC 4.2.1.35). Catalysed by 3-isopropylmalate/(R)-2-methylmalate dehydratase large subunit: leuC (PKF022_07960); 3-isopropylmalate/(R)-2-methylmalate dehydratase small subunit: leuD (PKF022_07980).
Step 3: 2-Methylmaleate <=> D-erythro-3-Methylmalate. 2-Methylmaleate + H2O <=> D-erythro-3-Methylmalate (R03898, EC 4.2.1.35). Catalysed by 3-isopropylmalate/(R)-2-methylmalate dehydratase large subunit: leuC; 3-isopropylmalate/(R)-2-methylmalate dehydratase small subunit: leuD.
Step 4: D-erythro-3-Methylmalate <=> 2-Oxobutanoate. 2-Oxobutanoate + CO2 + NADH + H+ <=> D-erythro-3-Methylmalate + NAD+ (R00994, EC 1.1.1.85). Catalysed by 3-isopropylmalate dehydrogenase: leuB (PKF022_07990).

Further reactions
Pyruvate => (S)-2-Acetolactate. (S)-2-Acetolactate + CO2 <=> 2 Pyruvate (R00226, EC 2.2.1.6). Catalysed by acetolactate synthase I/II/III large subunit: ilvB (PKF022_10500); acetolactate synthase I/III small subunit: ilvH (PKF022_10490).
Itaconate <=> Itaconyl-CoA. ATP + Itaconate + CoA <=> ADP + Orthophosphate + Itaconyl-CoA (R02404, EC 6.2.1.5). Catalysed by succinyl-CoA synthetase alpha subunit: sucD (PKF022_16410); succinyl-CoA synthetase beta subunit: sucC (PKF022_16420).
Itaconyl-CoA <=> Itaconate. Succinyl-CoA + Itaconate <=> Succinate + Itaconyl-CoA (R02407, EC 2.8.3.-). Catalysed by itaconate CoA-transferase: PKF022_06300.
(S)-2-Methylmalate <=> (3S)-Citramalyl-CoA. Succinyl-CoA + (S)-2-Methylmalate <=> Succinate + (3S)-Citramalyl-CoA (R03154, EC 2.8.3.22). Catalysed by itaconate CoA-transferase: PKF022_06300.
